Alanine and Aspartate Metabolism in GEM for L.reuteri by templateiML1515
Subsystem of Lreu_from_iML1515 (Lactobacillus_reuteri_MM41A_GEM), a genome-scale metabolic model of GEM for L.reuteri by templateiML1515. It holds 5 reactions and 8 genes.
The model file names no subsystems; reactions are grouped by the subsystem or pathway that their identifiers have in BiGG, VMH, KEGG or MetaCyc, so a group may be only a fragment of its pathway.

1. Alanine racemase, EC 5.1.1.1
   L-Alanine <=> D-Alanine  (cytosol)
   Genes: MBLCLPDI_00273 or b4053_missing

2. L-alanine transaminase, EC 2.6.1.2
   2-Oxoglutarate + L-Alanine <=> L-Glutamate + Pyruvate  (cytosol)
   Genes: b2290_missing or MBLCLPDI_00378

3. L-asparaginase, EC 3.5.1.1, 3.5.1.38, 3.5.5.4
   L-Asparagine + H2O => L-Aspartate + Ammonium  (cytosol)
   Genes: MBLCLPDI_02065 or b0828_missing

4. Asparagine synthetase, EC 6.3.1.1, 6.3.5.4
   L-Aspartate + ATP + Ammonium => AMP + L-Asparagine + H+ + Diphosphate  (cytosol)
   Genes: MBLCLPDI_02050 or MBLCLPDI_02103

5. Asparagine synthase (glutamine-hydrolysing), EC 6.3.5.4
   L-Aspartate + ATP + L-Glutamine + H2O => AMP + L-Asparagine + L-Glutamate + H+ + Diphosphate  (cytosol)
   Genes: MBLCLPDI_02103

Genes: MBLCLPDI_00273, b4053_missing, b2290_missing, MBLCLPDI_00378, MBLCLPDI_02065, b0828_missing, MBLCLPDI_02050, MBLCLPDI_02103